iPau21_Payne2021 (morganskim2/GEMCM_2026): Glycerolipid metabolism
Organism: Pseudomonas aeruginosa UCBPP-PA14
90 reactions and 18 genes.

1. myristoyl-cardiolipin synthase
   2 Phosphatidylglycerol ditetradecanoyl <=> Glycerol + Myristoylcardiolipin (B. subtilis)  (default)
   Genes: cls [PA14_71220] or PA14_70110 or ybhO [PA14_36690]
   Note: *JAB 12/19/13 - fatty acid and lipid pathways from Burk mods, GPRs double checked by JAB

2. Alcohol dehydrogenase (glycerol), EC 1.1.1.1, 1.1.1.2, 1.1.1.21, 1.1.1.72
   NAD + Glycerol <=> NADH + H+ + D-Glyceraldehyde  (default)
   Genes: adhC [PA14_17400]

3. anteisoheptadecanoyl-cardiolipin synthase
   2 Dianteisoheptadecanoylphosphatidylglycerol <=> Glycerol + Anteisoheptadecanoylcardiolipin (B. subtilis)  (default)
   Genes: cls [PA14_71220] or PA14_70110 or ybhO [PA14_36690]
   Note: *JAB 12/19/13 - fatty acid and lipid pathways from Burk mods, GPRs double checked by JAB

4. anteisopentadecanoyl-cardiolipin synthase
   2 Dianteisopentadecanoylphosphatidylglycerol <=> Glycerol + Anteisopentadecanoylcardiolipin (B. subtilis)  (default)
   Genes: cls [PA14_71220] or PA14_70110 or ybhO [PA14_36690]
   Note: *JAB 12/19/13 - fatty acid and lipid pathways from Burk mods, GPRs double checked by JAB

5. isoheptadecanoyl-cardiolipin synthase
   2 Diisoheptadecanoylphosphatidylglycerol <=> Glycerol + Isoheptadecanoylcardiolipin (B. subtilis)  (default)
   Genes: cls [PA14_71220] or PA14_70110 or ybhO [PA14_36690]
   Note: *JAB 12/19/13 - fatty acid and lipid pathways from Burk mods, GPRs double checked by JAB

6. isohexadecanoyl-cardiolipin synthase
   2 Diisohexadecanoylphosphatidylglycerol <=> Glycerol + Isohexadecanoylcardiolipin (B. subtilis)  (default)
   Genes: cls [PA14_71220] or PA14_70110 or ybhO [PA14_36690]
   Note: *JAB 12/19/13 - fatty acid and lipid pathways from Burk mods, GPRs double checked by JAB

7. isopentadecanoyl-cardiolipin synthase
   2 Diisopentadecanoylphosphatidylglycerol <=> Glycerol + Isopentadecanoylcardiolipin (B. subtilis)  (default)
   Genes: cls [PA14_71220] or PA14_70110 or ybhO [PA14_36690]
   Note: *JAB 12/19/13 - fatty acid and lipid pathways from Burk mods, GPRs double checked by JAB

8. isotetradecanoyl-cardiolipin synthase
   2 Diisotetradecanoylphosphatidylglycerol <=> Glycerol + Isotetradecanoylcardiolipin (B. subtilis)  (default)
   Genes: cls [PA14_71220] or PA14_70110 or ybhO [PA14_36690]
   Note: *JAB 12/19/13 - fatty acid and lipid pathways from Burk mods, GPRs double checked by JAB

9. palmitoyl-cardiolipin synthase
   2 Phosphatidylglycerol dihexadecanoyl <=> Glycerol + Palmitoylcardiolipin (B. subtilis)  (default)
   Genes: cls [PA14_71220] or PA14_70110 or ybhO [PA14_36690]
   Note: *JAB 12/19/13 - fatty acid and lipid pathways from Burk mods, GPRs double checked by JAB

10. stearoyl-cardiolipin synthase
   2 Phosphatidylglycerol dioctadecanoyl <=> Glycerol + Stearoylcardiolipin (B. subtilis)  (default)
   Genes: cls [PA14_71220] or PA14_70110 or ybhO [PA14_36690]
   Note: *JAB 12/19/13 - fatty acid and lipid pathways from Burk mods, GPRs double checked by JAB

11. Glycerol kinase, EC 2.7.1.30
   ATP + Glycerol <=> ADP + Glycerol-3-phosphate  (default)
   Genes: glpK [PA14_17960] or glpK [PA14_18010] or PA14_45190

12. 1,2-diacyl-sn-glycerol 3-phosphate synthesis
   0.5 Glycerol-3-phosphate + 0.13 Hexadecenoyl-ACP + 0.03 Octadecanoyl-ACP + 0.33 Palmitoyl-ACP + 0.51 trans-octadec-2-enoyl-[acyl-carrier protein] <=> 0.01 1,2-diacyl-sn-glycerol 3-phosphate + ACP  (default)
   Genes: PA14_00060 and plsB [PA14_16860]

13. Diacylglycerol kinase, EC 2.7.1.107
   ATP + 1,2-Diacyl-sn-glycerol <=> ADP + 1,2-diacyl-sn-glycerol 3-phosphate  (default)
   Genes: dgkA [PA14_17675]

14. glycerol-3-phosphate acyltransferase (C16:1), EC 2.3.1.15
   Glycerol-3-phosphate + Hexadecenoyl-ACP => ACP + 1-hexadec-9-enoyl-sn-glycerol 3-phosphate  (default)
   Genes: PA14_07580 and plsX [PA14_25640]
   Note: *JAB 12/12/13 - req. for cpd15532[c] synthesis, direct translation from Burk for lipid pathway GPRs, needs curation based on literature, originally ((BCAL2770 - 3e-22, PlsY and BCAL2879 - 3e-71, PlsX) or (BCAL0991 - 3e-71, PlsX and BCAL2770 - 3e-22, PlsY))

15. 1-hexadec-7-enoyl-sn-glycerol 3-phosphate O-acyltransferase (n-C16:1), EC 2.3.1.51
   Hexadecenoyl-ACP + 1-hexadec-9-enoyl-sn-glycerol 3-phosphate => ACP + 1,2-dihexadec-9-enoyl-sn-glycerol 3-phosphate  (default)
   Genes: PA14_00060 or PA14_56570 or PA14_31750
   Note: *JAB 12/12/13 - req. for cpd15532[c] synthesis, direct translation from Burk for lipid pathway GPRs, needs curation based on literature, originally ((BCAL0901 - 1e-56) or (BCAL3137 - 9e-30) or (BCAL1384 - 3e-38))

16. CDP-diacylglycerol synthetase (n-C16:1), EC 2.7.7.41
   CTP + 1,2-dihexadec-9-enoyl-sn-glycerol 3-phosphate <=> PPi + CDP-1,2-dihexadec-9-enoylglycerol + H+  (default)
   Genes: cdsA [PA14_17120] or cdsA [PA14_31760]
   Note: *JAB 12/12/13 - req. for cpd15532[c] synthesis, direct translation from Burk for lipid pathway GPRs, needs curation based on literature, originally ((BCAL2086 - 3e-24, annotated as cdsA) or (BCAL1383 - 8e-79))

17. diacylglycerol kinase (n-C16:1), EC 2.7.1.107
   ATP + 1,2-Diacyl-sn-glycerol dihexadec-9-enoyl <=> ADP + 1,2-dihexadec-9-enoyl-sn-glycerol 3-phosphate  (default)
   Genes: dgkA [PA14_17675]
   Note: *JAB 12/19/13 - fatty acid and lipid pathways from Burk mods, GPRs double checked by JAB

18. glycerol-3-phosphate acyltransferase (C18:1), EC 2.3.1.15
   Glycerol-3-phosphate + Octadecenoyl-ACP => ACP + 1-octadec-11-enoyl-sn-glycerol 3-phosphate  (default)
   Genes: PA14_07580 and plsX [PA14_25640]
   Note: *JAB 12/13/13 - req. for cpd15534[c] synthesis, direct translation from Burk for lipid pathway GPRs, needs curation based on literature, originally ((BCAL2770 - 3e-22, PlsY and BCAL2879 - 3e-71, PlsX) or (BCAL0991 - 3e-71, PlsX and BCAL2770 - 3e-22, PlsY))

19. 1-octadec-7-enoyl-sn-glycerol 3-phosphate O-acyltransferase (n-C18:1), EC 2.3.1.51
   Octadecenoyl-ACP + 1-octadec-11-enoyl-sn-glycerol 3-phosphate => ACP + 1,2-dioctadec-11-enoyl-sn-glycerol 3-phosphate  (default)
   Genes: PA14_00060 or PA14_56570 or PA14_31750
   Note: *JAB 12/13/13 - req. for cpd15534[c] synthesis, direct translation from Burk for lipid pathway GPRs, needs curation based on literature, originally ((BCAL0901 - 1e-56) or (BCAL3137 - 9e-30) or (BCAL1384 - 3e-38))

20. CDP-diacylglycerol synthetase (n-C18:1), EC 2.7.7.41
   CTP + 1,2-dioctadec-11-enoyl-sn-glycerol 3-phosphate <=> PPi + CDP-1,2-dioctadec-11-enoylglycerol + H+  (default)
   Genes: cdsA [PA14_17120] or cdsA [PA14_31760]
   Note: *JAB 12/13/13 - req. for cpd15534[c] synthesis, direct translation from Burk for lipid pathway GPRs, needs curation based on literature, originally ((BCAL2086 - 3e-24, annotated as cdsA) or (BCAL1383 - 8e-79))

21. diacylglycerol kinase (n-C18:1), EC 2.7.1.107
   ATP + 1,2-Diacyl-sn-glycerol dioctadec-11-enoyl <=> ADP + 1,2-dioctadec-11-enoyl-sn-glycerol 3-phosphate  (default)
   Genes: dgkA [PA14_17675]
   Note: *JAB 12/19/13 - fatty acid and lipid pathways from Burk mods, GPRs double checked by JAB

22. anteisoheptadecanoyl-CDPdiacylglycerol:sn-glycerol-3-phosphate 3-phosphatidyltransferase, EC 2.7.8.5
   Glycerol-3-phosphate + CDP-1,2-dianteisoheptadecanoylglycerol <=> CMP + Dianteisoheptadecanoylphosphatidylglycerophosphate  (default)
   Genes: pgsA [PA14_30670]
   Note: *JAB 12/19/13 - fatty acid and lipid pathways from Burk mods, GPRs double checked by JAB

23. anteisoheptadecanoyl-Phosphatidylglycerophosphate phosphohydrolase, EC 3.1.3.27
   H2O + Dianteisoheptadecanoylphosphatidylglycerophosphate => Phosphate + H+ + Dianteisoheptadecanoylphosphatidylglycerol  (default)
   Genes: pgpA [PA14_11470]
   Note: *JAB 12/19/13 - fatty acid and lipid pathways from Burk mods, GPRs double checked by JAB

24. anteisopentadecanoyl-CDPdiacylglycerol:sn-glycerol-3-phosphate 3-phosphatidyltransferase, EC 2.7.8.5
   Glycerol-3-phosphate + CDP-1,2-dianteisopentadecanoylglycerol <=> CMP + Dianteisopentadecanoylphosphatidylglycerophosphate  (default)
   Genes: pgsA [PA14_30670]
   Note: *JAB 12/19/13 - fatty acid and lipid pathways from Burk mods, GPRs double checked by JAB

25. anteisopentadecanoyl-Phosphatidylglycerophosphate phosphohydrolase, EC 3.1.3.27
   H2O + Dianteisopentadecanoylphosphatidylglycerophosphate => Phosphate + H+ + Dianteisopentadecanoylphosphatidylglycerol  (default)
   Genes: pgpA [PA14_11470]
   Note: *JAB 12/19/13 - fatty acid and lipid pathways from Burk mods, GPRs double checked by JAB

26. isoheptadecanoyl-CDPdiacylglycerol:sn-glycerol-3-phosphate 3-phosphatidyltransferase, EC 2.7.8.5
   Glycerol-3-phosphate + CDP-1,2-diisoheptadecanoylglycerol <=> CMP + Diisoheptadecanoylphosphatidylglycerophosphate  (default)
   Genes: pgsA [PA14_30670]
   Note: *JAB 12/19/13 - fatty acid and lipid pathways from Burk mods, GPRs double checked by JAB

27. isoheptadecanoyl-Phosphatidylglycerophosphate phosphohydrolase, EC 3.1.3.27
   H2O + Diisoheptadecanoylphosphatidylglycerophosphate => Phosphate + H+ + Diisoheptadecanoylphosphatidylglycerol  (default)
   Genes: pgpA [PA14_11470]
   Note: *JAB 12/19/13 - fatty acid and lipid pathways from Burk mods, GPRs double checked by JAB

28. isohexadecanoyl-CDPdiacylglycerol:sn-glycerol-3-phosphate 3-phosphatidyltransferase, EC 2.7.8.5
   Glycerol-3-phosphate + CDP-1,2-diisohexadecanoylglycerol <=> CMP + Diisohexadecanoylphosphatidylglycerophosphate  (default)
   Genes: pgsA [PA14_30670]
   Note: *JAB 12/19/13 - fatty acid and lipid pathways from Burk mods, GPRs double checked by JAB

29. isohexadecanoyl-Phosphatidylglycerophosphate phosphohydrolase, EC 3.1.3.27
   H2O + Diisohexadecanoylphosphatidylglycerophosphate => Phosphate + H+ + Diisohexadecanoylphosphatidylglycerol  (default)
   Genes: pgpA [PA14_11470]
   Note: *JAB 12/19/13 - fatty acid and lipid pathways from Burk mods, GPRs double checked by JAB

30. isopentadecanoyl-CDPdiacylglycerol:sn-glycerol-3-phosphate 3-phosphatidyltransferase, EC 2.7.8.5
   Glycerol-3-phosphate + CDP-1,2-diisopentadecanoylglycerol <=> CMP + Diisopentadecanoylphosphatidylglycerophosphate  (default)
   Genes: pgsA [PA14_30670]
   Note: *JAB 12/19/13 - fatty acid and lipid pathways from Burk mods, GPRs double checked by JAB

31. isopentadecanoyl-Phosphatidylglycerophosphate phosphohydrolase, EC 3.1.3.27
   H2O + Diisopentadecanoylphosphatidylglycerophosphate => Phosphate + H+ + Diisopentadecanoylphosphatidylglycerol  (default)
   Genes: pgpA [PA14_11470]
   Note: *JAB 12/19/13 - fatty acid and lipid pathways from Burk mods, GPRs double checked by JAB

32. isotetradecanoyl-CDPdiacylglycerol:sn-glycerol-3-phosphate 3-phosphatidyltransferase, EC 2.7.8.5
   Glycerol-3-phosphate + CDP-1,2-diisotetradecanoylglycerol <=> CMP + Diisotetradecanoylphosphatidylglycerophosphate  (default)
   Genes: pgsA [PA14_30670]
   Note: *JAB 12/19/13 - fatty acid and lipid pathways from Burk mods, GPRs double checked by JAB

33. isotetradecanoyl-Phosphatidylglycerophosphate phosphohydrolase, EC 3.1.3.27
   H2O + Diisotetradecanoylphosphatidylglycerophosphate => Phosphate + H+ + Diisotetradecanoylphosphatidylglycerol  (default)
   Genes: pgpA [PA14_11470]
   Note: *JAB 12/19/13 - fatty acid and lipid pathways from Burk mods, GPRs double checked by JAB

34. anteisoheptadecanoyl-glycerol-3-phosphate O-acyltransferase, EC 2.3.1.15
   Glycerol-3-phosphate + fa12coa => CoA + 1-anteisoheptadecanoyl-sn-glycerol 3-phosphate  (default)
   Genes: plsB [PA14_16860] or PA14_07580
   Note: *JAB 12/19/13 - fatty acid and lipid pathways from Burk mods, GPRs double checked by JAB

35. anteisoheptadecanoyl-1-acylglycerol-3-phosphate O-acyltransferase, EC 2.3.1.51
   fa12coa + 1-anteisoheptadecanoyl-sn-glycerol 3-phosphate => CoA + 1,2-dianteisoheptadecanoyl-sn-glycerol 3-phosphate + H+  (default)
   Genes: PA14_00060 or PA14_56570 or PA14_31750
   Note: *JAB 12/19/13 - fatty acid and lipid pathways from Burk mods, GPRs double checked by JAB

36. anteisoheptadecanoyl-phosphatidate cytidylyltransferase, EC 2.7.7.41
   CTP + 1,2-dianteisoheptadecanoyl-sn-glycerol 3-phosphate <=> PPi + CDP-1,2-dianteisoheptadecanoylglycerol + H+  (default)
   Genes: cdsA [PA14_17120] or cdsA [PA14_31760]
   Note: *JAB 12/19/13 - fatty acid and lipid pathways from Burk mods, GPRs double checked by JAB

37. anteisoheptadecanoyl-CDPdiacylglycerol-serine O-phosphatidyltransferase, EC 2.7.8.8
   L-Serine + CDP-1,2-dianteisoheptadecanoylglycerol => CMP + H+ + Dianteisoheptadecanoylphosphatidylserine  (default)
   Genes: pssA [PA14_62120]
   Note: *JAB 12/19/13 - fatty acid and lipid pathways from Burk mods, GPRs double checked by JAB

38. anteisoheptadecanoyl-Diacylglycerol kinase, EC 2.7.1.107
   ATP + 1,2-Dianteisoheptadecanoyl-sn-glycerol <=> ADP + 1,2-dianteisoheptadecanoyl-sn-glycerol 3-phosphate  (default)
   Genes: dgkA [PA14_17675]
   Note: *JAB 12/19/13 from iBsu1103: Bsu2527, Bsu gene mappings are wrong (peg to locus tag is offset somewhere, but gene identifiers and start sequence location seems to match)

39. anteisopentadecanoyl-glycerol-3-phosphate O-acyltransferase, EC 2.3.1.15
   Glycerol-3-phosphate + fa4coa => CoA + 1-anteisopentadecanoyl-sn-glycerol 3-phosphate  (default)
   Genes: plsB [PA14_16860] or PA14_07580
   Note: *JAB 12/19/13 - fatty acid and lipid pathways from Burk mods, GPRs double checked by JAB

40. anteisopentadecanoyl-1-acylglycerol-3-phosphate O-acyltransferase, EC 2.3.1.51
   fa4coa + 1-anteisopentadecanoyl-sn-glycerol 3-phosphate => CoA + 1,2-dianteisopentadecanoyl-sn-glycerol 3-phosphate + H+  (default)
   Genes: PA14_00060 or PA14_56570 or PA14_31750
   Note: *JAB 12/19/13 - fatty acid and lipid pathways from Burk mods, GPRs double checked by JAB

41. anteisopentadecanoyl-phosphatidate cytidylyltransferase, EC 2.7.7.41
   CTP + 1,2-dianteisopentadecanoyl-sn-glycerol 3-phosphate <=> PPi + CDP-1,2-dianteisopentadecanoylglycerol + H+  (default)
   Genes: cdsA [PA14_17120] or cdsA [PA14_31760]
   Note: *JAB 12/19/13 - fatty acid and lipid pathways from Burk mods, GPRs double checked by JAB

42. anteisopentadecanoyl-CDPdiacylglycerol-serine O-phosphatidyltransferase, EC 2.7.8.8
   L-Serine + CDP-1,2-dianteisopentadecanoylglycerol => CMP + H+ + Dianteisopentadecanoylphosphatidylserine  (default)
   Genes: pssA [PA14_62120]
   Note: *JAB 12/19/13 - fatty acid and lipid pathways from Burk mods, GPRs double checked by JAB

43. anteisopentadecanoyl-Diacylglycerol kinase, EC 2.7.1.107
   ATP + 1,2-Dianteisopentadecanoyl-sn-glycerol <=> ADP + 1,2-dianteisopentadecanoyl-sn-glycerol 3-phosphate  (default)
   Genes: dgkA [PA14_17675]
   Note: *JAB 12/19/13 from iBsu1103: Bsu2527, Bsu gene mappings are wrong (peg to locus tag is offset somewhere, but gene identifiers and start sequence location seems to match)

44. glycerol-3-phosphate acyltransferase (C12:0), EC 2.3.1.15
   Glycerol-3-phosphate + Dodecanoyl-ACP => ACP + 1-dodecanoyl-sn-glycerol 3-phosphate  (default)
   Genes: plsB [PA14_16860] or PA14_07580
   Note: *JAB 12/19/13 - fatty acid and lipid pathways from Burk mods, GPRs double checked by JAB

45. 1-tetradecanoyl-sn-glycerol 3-phosphate O-acyltransferase (n-C12:0), EC 2.3.1.51
   Dodecanoyl-ACP + 1-dodecanoyl-sn-glycerol 3-phosphate => ACP + 1,2-didodecanoyl-sn-glycerol 3-phosphate  (default)
   Genes: PA14_00060 or PA14_56570 or PA14_31750
   Note: *JAB 12/19/13 - fatty acid and lipid pathways from Burk mods, GPRs double checked by JAB

46. CDP-diacylglycerol synthetase (n-C12:0), EC 2.7.7.41
   CTP + 1,2-didodecanoyl-sn-glycerol 3-phosphate <=> PPi + CDP-1,2-didodecanoylglycerol + H+  (default)
   Genes: cdsA [PA14_17120] or cdsA [PA14_31760]
   Note: *JAB 12/19/13 - fatty acid and lipid pathways from Burk mods, GPRs double checked by JAB

47. diacylglycerol kinase (n-C12:0), EC 2.7.1.107
   ATP + 1,2-Diacyl-sn-glycerol didodecanoyl <=> ADP + 1,2-didodecanoyl-sn-glycerol 3-phosphate  (default)
   Genes: dgkA [PA14_17675]
   Note: *JAB 12/19/13 - fatty acid and lipid pathways from Burk mods, GPRs double checked by JAB

48. glycerol-3-phosphate acyltransferase (C14:0), EC 2.3.1.15
   Glycerol-3-phosphate + Myristoyl-ACP => ACP + 1-tetradecanoyl-sn-glycerol 3-phosphate  (default)
   Genes: plsB [PA14_16860] or PA14_07580
   Note: *JAB 12/19/13 - fatty acid and lipid pathways from Burk mods, GPRs double checked by JAB

49. 1-tetradecanoyl-sn-glycerol 3-phosphate O-acyltransferase (n-C14:0), EC 2.3.1.51
   Myristoyl-ACP + 1-tetradecanoyl-sn-glycerol 3-phosphate => ACP + 1,2-ditetradecanoyl-sn-glycerol 3-phosphate  (default)
   Genes: PA14_00060 or PA14_56570 or PA14_31750
   Note: *JAB 12/19/13 - fatty acid and lipid pathways from Burk mods, GPRs double checked by JAB

50. CDP-diacylglycerol synthetase (n-C14:0), EC 2.7.7.41
   CTP + 1,2-ditetradecanoyl-sn-glycerol 3-phosphate <=> PPi + CDP-1,2-ditetradecanoylglycerol + H+  (default)
   Genes: cdsA [PA14_17120] or cdsA [PA14_31760]
   Note: *JAB 12/19/13 - fatty acid and lipid pathways from Burk mods, GPRs double checked by JAB

51. diacylglycerol kinase (n-C14:0), EC 2.7.1.107
   ATP + 1,2-Diacyl-sn-glycerol ditetradecanoyl <=> ADP + 1,2-ditetradecanoyl-sn-glycerol 3-phosphate  (default)
   Genes: dgkA [PA14_17675]
   Note: *JAB 12/19/13 - fatty acid and lipid pathways from Burk mods, GPRs double checked by JAB

52. myristoyl-1-acylglycerol-3-phosphate O-acyltransferase, EC 2.3.1.51
   Myristoyl-CoA + 1-tetradecanoyl-sn-glycerol 3-phosphate => CoA + 1,2-ditetradecanoyl-sn-glycerol 3-phosphate + H+  (default)
   Genes: PA14_00060 or PA14_56570 or PA14_31750
   Note: *JAB 12/19/13 - fatty acid and lipid pathways from Burk mods, GPRs double checked by JAB

53. glycerol-3-phosphate acyltransferase (C14:1), EC 2.3.1.15
   Glycerol-3-phosphate + Tetradecenoyl-ACP => ACP + 1-tetradec-7-enoyl-sn-glycerol 3-phosphate  (default)
   Genes: plsB [PA14_16860] or PA14_07580
   Note: *JAB 12/19/13 - fatty acid and lipid pathways from Burk mods, GPRs double checked by JAB

54. 1-tetradec-7-enoyl-sn-glycerol 3-phosphate O-acyltransferase (n-C14:1), EC 2.3.1.51
   Tetradecenoyl-ACP + 1-tetradec-7-enoyl-sn-glycerol 3-phosphate => ACP + 1,2-ditetradec-7-enoyl-sn-glycerol 3-phosphate  (default)
   Genes: PA14_00060 or PA14_56570 or PA14_31750
   Note: *JAB 12/19/13 - fatty acid and lipid pathways from Burk mods, GPRs double checked by JAB

55. CDP-diacylglycerol synthetase (n-C14:1), EC 2.7.7.41
   CTP + 1,2-ditetradec-7-enoyl-sn-glycerol 3-phosphate <=> PPi + CDP-1,2-ditetradec-7-enoylglycerol + H+  (default)
   Genes: cdsA [PA14_17120] or cdsA [PA14_31760]
   Note: *JAB 12/19/13 - fatty acid and lipid pathways from Burk mods, GPRs double checked by JAB

56. diacylglycerol kinase (n-C14:1), EC 2.7.1.107
   ATP + 1,2-Diacyl-sn-glycerol ditetradec-7-enoyl <=> ADP + 1,2-ditetradec-7-enoyl-sn-glycerol 3-phosphate  (default)
   Genes: dgkA [PA14_17675]
   Note: *JAB 12/19/13 - fatty acid and lipid pathways from Burk mods, GPRs double checked by JAB

57. glycerol-3-phosphate acyltransferase (C16:0), EC 2.3.1.15
   Glycerol-3-phosphate + Palmitoyl-ACP => ACP + 1-hexadecanoyl-sn-glycerol 3-phosphate  (default)
   Genes: plsB [PA14_16860] or PA14_07580
   Note: *JAB 12/19/13 - fatty acid and lipid pathways from Burk mods, GPRs double checked by JAB

58. 1-hexadecanoyl-sn-glycerol 3-phosphate O-acyltransferase (n-C16:0), EC 2.3.1.51
   Palmitoyl-ACP + 1-hexadecanoyl-sn-glycerol 3-phosphate => ACP + 1,2-dihexadecanoyl-sn-glycerol 3-phosphate  (default)
   Genes: PA14_00060 or PA14_56570 or PA14_31750
   Note: *JAB 12/19/13 - fatty acid and lipid pathways from Burk mods, GPRs double checked by JAB

59. CDP-diacylglycerol synthetase (n-C16:0), EC 2.7.7.41
   CTP + 1,2-dihexadecanoyl-sn-glycerol 3-phosphate <=> PPi + CDP-1,2-dihexadecanoylglycerol + H+  (default)
   Genes: cdsA [PA14_17120]
   Note: *ASB 02/18/15 - PA2536 was removed from the GPR. PA2536 is a probable gene but may not be functional. PA3651 is essential in vitro. For these reasons, we removed PA2536 from the GPR // JAB 12/12/13 - req. for cpd15531[c] synthesis, direct translation from Burk for lipid pathway GPRs, needs curation based on literature, originally ((BCAL2086 - 3e-24, but annotated as cdsA) or (BCAL1383 - 8e-79))

60. diacylglycerol kinase (n-C16:0), EC 2.7.1.107
   ATP + 1,2-Diacyl-sn-glycerol dihexadecanoyl <=> ADP + 1,2-dihexadecanoyl-sn-glycerol 3-phosphate  (default)
   Genes: dgkA [PA14_17675]
   Note: *JAB 12/19/13 - fatty acid and lipid pathways from Burk mods, GPRs double checked by JAB

61. palmitoyl-1-acylglycerol-3-phosphate O-acyltransferase, EC 2.3.1.51
   Palmitoyl-CoA + 1-hexadecanoyl-sn-glycerol 3-phosphate => CoA + 1,2-dihexadecanoyl-sn-glycerol 3-phosphate  (default)
   Genes: PA14_00060 or PA14_56570 or PA14_31750
   Note: *JAB 12/19/13 - fatty acid and lipid pathways from Burk mods, GPRs double checked by JAB

62. glycerol-3-phosphate acyltransferase (C18:0), EC 2.3.1.15
   Glycerol-3-phosphate + Octadecanoyl-ACP => ACP + 1-octadecanoyl-sn-glycerol 3-phosphate  (default)
   Genes: plsB [PA14_16860] or PA14_07580
   Note: *JAB 12/19/13 - fatty acid and lipid pathways from Burk mods, GPRs double checked by JAB

63. 1-octadecanoyl-sn-glycerol 3-phosphate O-acyltransferase (n-C18:0), EC 2.3.1.51
   Octadecanoyl-ACP + 1-octadecanoyl-sn-glycerol 3-phosphate => ACP + 1,2-dioctadecanoyl-sn-glycerol 3-phosphate  (default)
   Genes: PA14_00060 or PA14_56570 or PA14_31750
   Note: *JAB 12/19/13 - fatty acid and lipid pathways from Burk mods, GPRs double checked by JAB

64. CDP-diacylglycerol synthetase (n-C18:0), EC 2.7.7.41
   CTP + 1,2-dioctadecanoyl-sn-glycerol 3-phosphate <=> PPi + CDP-1,2-dioctadecanoylglycerol + H+  (default)
   Genes: cdsA [PA14_17120] or cdsA [PA14_31760]
   Note: *JAB 12/19/13 - fatty acid and lipid pathways from Burk mods, GPRs double checked by JAB

65. diacylglycerol kinase (n-C18:0), EC 2.7.1.107
   ATP + 1,2-Diacyl-sn-glycerol dioctadecanoyl <=> ADP + 1,2-dioctadecanoyl-sn-glycerol 3-phosphate  (default)
   Genes: dgkA [PA14_17675]
   Note: *JAB 12/19/13 - fatty acid and lipid pathways from Burk mods, GPRs double checked by JAB

66. stearoyl-1-acylglycerol-3-phosphate O-acyltransferase, EC 2.3.1.51
   strcoa + 1-octadecanoyl-sn-glycerol 3-phosphate => CoA + 1,2-dioctadecanoyl-sn-glycerol 3-phosphate + H+  (default)
   Genes: PA14_00060 or PA14_56570 or PA14_31750
   Note: *JAB 12/19/13 - fatty acid and lipid pathways from Burk mods, GPRs double checked by JAB

67. isoheptadecanoyl-glycerol-3-phosphate O-acyltransferase, EC 2.3.1.15
   Glycerol-3-phosphate + fa11coa => CoA + 1-isoheptadecanoyl-sn-glycerol 3-phosphate  (default)
   Genes: plsB [PA14_16860] or PA14_07580
   Note: *JAB 12/19/13 - fatty acid and lipid pathways from Burk mods, GPRs double checked by JAB

68. isoheptadecanoyl-1-acylglycerol-3-phosphate O-acyltransferase, EC 2.3.1.51
   fa11coa + 1-isoheptadecanoyl-sn-glycerol 3-phosphate => CoA + 1,2-diisoheptadecanoyl-sn-glycerol 3-phosphate + H+  (default)
   Genes: PA14_00060 or PA14_56570 or PA14_31750
   Note: *JAB 12/19/13 - fatty acid and lipid pathways from Burk mods, GPRs double checked by JAB

69. isoheptadecanoyl-phosphatidate cytidylyltransferase, EC 2.7.7.41
   CTP + 1,2-diisoheptadecanoyl-sn-glycerol 3-phosphate <=> PPi + CDP-1,2-diisoheptadecanoylglycerol + H+  (default)
   Genes: cdsA [PA14_17120] or cdsA [PA14_31760]
   Note: *JAB 12/19/13 - fatty acid and lipid pathways from Burk mods, GPRs double checked by JAB

70. isoheptadecanoyl-CDPdiacylglycerol-serine O-phosphatidyltransferase, EC 2.7.8.8
   L-Serine + CDP-1,2-diisoheptadecanoylglycerol => CMP + H+ + Diisoheptadecanoylphosphatidylserine  (default)
   Genes: pssA [PA14_62120]
   Note: *JAB 12/19/13 - fatty acid and lipid pathways from Burk mods, GPRs double checked by JAB

71. isoheptadecanoyl-Diacylglycerol kinase, EC 2.7.1.107
   ATP + 1,2-Diisoheptadecanoyl-sn-glycerol <=> ADP + 1,2-diisoheptadecanoyl-sn-glycerol 3-phosphate  (default)
   Genes: dgkA [PA14_17675]
   Note: *JAB 12/19/13 from iBsu1103: Bsu2527, Bsu gene mappings are wrong (peg to locus tag is offset somewhere, but gene identifiers and start sequence location seems to match)

72. isohexadecanoyl-glycerol-3-phosphate O-acyltransferase, EC 2.3.1.15
   Glycerol-3-phosphate + fa6coa => CoA + 1-isohexadecanoyl-sn-glycerol 3-phosphate  (default)
   Genes: plsB [PA14_16860] or PA14_07580
   Note: *JAB 12/19/13 - fatty acid and lipid pathways from Burk mods, GPRs double checked by JAB

73. isohexadecanoyl-1-acylglycerol-3-phosphate O-acyltransferase, EC 2.3.1.51
   fa6coa + 1-isohexadecanoyl-sn-glycerol 3-phosphate => CoA + 1,2-diisohexadecanoyl-sn-glycerol 3-phosphate + H+  (default)
   Genes: PA14_00060 or PA14_56570 or PA14_31750
   Note: *JAB 12/19/13 - fatty acid and lipid pathways from Burk mods, GPRs double checked by JAB

74. isohexadecanoyl-phosphatidate cytidylyltransferase, EC 2.7.7.41
   CTP + 1,2-diisohexadecanoyl-sn-glycerol 3-phosphate <=> PPi + CDP-1,2-diisohexadecanoylglycerol + H+  (default)
   Genes: cdsA [PA14_17120] or cdsA [PA14_31760]
   Note: *JAB 12/19/13 - fatty acid and lipid pathways from Burk mods, GPRs double checked by JAB

75. isohexadecanoyl-CDPdiacylglycerol-serine O-phosphatidyltransferase, EC 2.7.8.8
   L-Serine + CDP-1,2-diisohexadecanoylglycerol => CMP + H+ + Diisohexadecanoylphosphatidylserine  (default)
   Genes: pssA [PA14_62120]
   Note: *JAB 12/19/13 - fatty acid and lipid pathways from Burk mods, GPRs double checked by JAB

76. isohexadecanoyl-Diacylglycerol kinase, EC 2.7.1.107
   ATP + 1,2-Diisohexadecanoyl-sn-glycerol <=> ADP + 1,2-diisohexadecanoyl-sn-glycerol 3-phosphate  (default)
   Genes: dgkA [PA14_17675]
   Note: *JAB 12/19/13 from iBsu1103: Bsu2527, Bsu gene mappings are wrong (peg to locus tag is offset somewhere, but gene identifiers and start sequence location seems to match)

77. isopentadecanoyl-glycerol-3-phosphate O-acyltransferase, EC 2.3.1.15
   Glycerol-3-phosphate + fa3coa => CoA + 1-isopentadecanoyl-sn-glycerol 3-phosphate  (default)
   Genes: plsB [PA14_16860] or PA14_07580
   Note: *JAB 12/19/13 - fatty acid and lipid pathways from Burk mods, GPRs double checked by JAB

78. isopentadecanoyl-1-acylglycerol-3-phosphate O-acyltransferase, EC 2.3.1.51
   fa3coa + 1-isopentadecanoyl-sn-glycerol 3-phosphate => CoA + 1,2-diisopentadecanoyl-sn-glycerol 3-phosphate + H+  (default)
   Genes: PA14_00060 or PA14_56570 or PA14_31750
   Note: *JAB 12/19/13 - fatty acid and lipid pathways from Burk mods, GPRs double checked by JAB

79. isopentadecanoyl-phosphatidate cytidylyltransferase, EC 2.7.7.41
   CTP + 1,2-diisopentadecanoyl-sn-glycerol 3-phosphate <=> PPi + CDP-1,2-diisopentadecanoylglycerol + H+  (default)
   Genes: cdsA [PA14_17120] or cdsA [PA14_31760]
   Note: *JAB 12/19/13 - fatty acid and lipid pathways from Burk mods, GPRs double checked by JAB

80. isopentadecanoyl-CDPdiacylglycerol-serine O-phosphatidyltransferase, EC 2.7.8.8
   L-Serine + CDP-1,2-diisopentadecanoylglycerol => CMP + H+ + Diisopentadecanoylphosphatidylserine  (default)
   Genes: pssA [PA14_62120]
   Note: *JAB 12/19/13 - fatty acid and lipid pathways from Burk mods, GPRs double checked by JAB

81. isopentadecanoyl-Diacylglycerol kinase, EC 2.7.1.107
   ATP + 1,2-Diisopentadecanoyl-sn-glycerol <=> ADP + 1,2-diisopentadecanoyl-sn-glycerol 3-phosphate  (default)
   Genes: dgkA [PA14_17675]
   Note: *JAB 12/19/13 from iBsu1103: Bsu2527, Bsu gene mappings are wrong (peg to locus tag is offset somewhere, but gene identifiers and start sequence location seems to match)

82. isotetradecanoyl-glycerol-3-phosphate O-acyltransferase, EC 2.3.1.15
   Glycerol-3-phosphate + fa1coa => CoA + 1-isotetradecanoyl-sn-glycerol 3-phosphate  (default)
   Genes: plsB [PA14_16860] or PA14_07580
   Note: *JAB 12/19/13 - fatty acid and lipid pathways from Burk mods, GPRs double checked by JAB

83. isotetradecanoyl-1-acylglycerol-3-phosphate O-acyltransferase, EC 2.3.1.51
   fa1coa + 1-isotetradecanoyl-sn-glycerol 3-phosphate => CoA + 1,2-diisotetradecanoyl-sn-glycerol 3-phosphate + H+  (default)
   Genes: PA14_00060 or PA14_56570 or PA14_31750
   Note: *JAB 12/19/13 - fatty acid and lipid pathways from Burk mods, GPRs double checked by JAB

84. isotetradecanoyl-phosphatidate cytidylyltransferase, EC 2.7.7.41
   CTP + 1,2-diisotetradecanoyl-sn-glycerol 3-phosphate <=> PPi + CDP-1,2-diisotetradecanoylglycerol + H+  (default)
   Genes: cdsA [PA14_17120] or cdsA [PA14_31760]
   Note: *JAB 12/19/13 - fatty acid and lipid pathways from Burk mods, GPRs double checked by JAB

85. isotetradecanoyl-CDPdiacylglycerol-serine O-phosphatidyltransferase, EC 2.7.8.8
   L-Serine + CDP-1,2-diisotetradecanoylglycerol => CMP + H+ + Diisotetradecanoylphosphatidylserine  (default)
   Genes: pssA [PA14_62120]
   Note: *JAB 12/19/13 - fatty acid and lipid pathways from Burk mods, GPRs double checked by JAB

86. isotetradecanoyl-Diacylglycerol kinase, EC 2.7.1.107
   ATP + 1,2-Diisotetradecanoyl-sn-glycerol <=> ADP + 1,2-diisotetradecanoyl-sn-glycerol 3-phosphate  (default)
   Genes: dgkA [PA14_17675]
   Note: *JAB 12/19/13 from iBsu1103: Bsu2527, Bsu gene mappings are wrong (peg to locus tag is offset somewhere, but gene identifiers and start sequence location seems to match)

87. myristoyl-glycerol-3-phosphate O-acyltransferase, EC 2.3.1.15
   Glycerol-3-phosphate + Myristoyl-CoA => CoA + 1-tetradecanoyl-sn-glycerol 3-phosphate  (default)
   Genes: plsB [PA14_16860] or PA14_07580
   Note: *JAB 12/19/13 - fatty acid and lipid pathways from Burk mods, GPRs double checked by JAB

88. palmitoyl-glycerol-3-phosphate O-acyltransferase, EC 2.3.1.15
   Glycerol-3-phosphate + Palmitoyl-CoA => CoA + 1-hexadecanoyl-sn-glycerol 3-phosphate  (default)
   Genes: plsB [PA14_16860] or PA14_07580
   Note: *JAB 12/19/13 - fatty acid and lipid pathways from Burk mods, GPRs double checked by JAB

89. stearoyl-glycerol-3-phosphate O-acyltransferase, EC 2.3.1.15
   Glycerol-3-phosphate + strcoa => CoA + 1-octadecanoyl-sn-glycerol 3-phosphate  (default)
   Genes: plsB [PA14_16860] or PA14_07580
   Note: *JAB 12/19/13 - fatty acid and lipid pathways from Burk mods, GPRs double checked by JAB

90. Glycerate kinase, EC 2.7.1.31
   ATP + Glycerate <=> ADP + 3-Phosphoglycerate  (default)
   Genes: PA14_50760

Genes: adhC, PA14_00060, PA14_56570, PA14_31750, cdsA, cls, PA14_70110, ybhO, plsB, PA14_07580, plsX, glpK, PA14_45190, PA14_50760, pgsA, dgkA, pgpA, pssA